Aromatic Acid Breakdown in Mameliella alba CGMCC 1 7290
Subsystem of EMBL GEMs Mameliella alba CGMCC 1 7290, a genome-scale metabolic model of Mameliella alba CGMCC 1 7290. It holds 3 reactions and 4 genes.
The model file names no subsystems; reactions are grouped by the subsystem or pathway that their identifiers have in BiGG, VMH, KEGG or MetaCyc, so a group may be only a fragment of its pathway.

1. HPA permease (3HOXPACt2pp)
   H+ [periplasm] + 3 Hydroxyphenylacetic acid [periplasm] → H+ [cytosol] + 3 Hydroxyphenylacetic acid [cytosol]
   Genes: WP_074622662.1

2. HPA monooxygenase (3HPAOX), EC 1.14.14.9
   H+ + NADH + O2 + 3 Hydroxyphenylacetic acid → H2O + NAD+ + 3-4-Dihydroxyphenylacetate  (cytosol)
   Genes: WP_074620429.1 and WP_074620672.1

3. Phenylacetic acid transport via outer membrane porin (PACt1)
   Phenylacetic acid [extracellular space] ⇌ Phenylacetic acid [periplasm]
   Genes: WP_074621477.1

Genes: WP_074622662.1, WP_074620429.1, WP_074620672.1, WP_074621477.1